One subsystem of 2015_04_28_model (marichards/methanococcus), a genome-scale metabolic model of an organism or community that the file does not name: 4 reactions and 1 gene.
The model file names no subsystems; reactions are grouped by the subsystem or pathway that their identifiers have in BiGG, VMH, KEGG or MetaCyc, so a group may be only a fragment of its pathway.

- CoA + Propionyladenylate → AMP + Propionyl-CoA in the cytosol. Propinol adenylate:CoA ligase (AMP-forming) (EC 6.2.1.1, 6.2.1.17), encoded by mmp0148.
- CoA + ATP + Propionate ⇌ Phosphate + ADP + Propionyl-CoA in the cytosol. Propanoate:CoA ligase (ADP-forming) (EC 6.2.1.13), encoded by mmp0148.
- PPi + Propionyladenylate → H + ATP + Propionate in the cytosol. Propanoate:CoA ligase (AMP-forming) (EC 6.2.1.1, 6.2.1.17), encoded by mmp0148.
- Acetyl-CoA + Oxaloacetate → Pyruvate + Malonyl-CoA in the cytosol. Malonyl-CoA:pyruvate carboxyltransferase (EC 2.1.3.1), no gene assigned.

Subsystem: Propanoate metabolism